One subsystem of bin21.fa_assembly.RAST.mdl (vicru93/Community-scale-metabolic-modelling-in-AD), a genome-scale metabolic model of an organism or community that the file does not name: 3 reactions and 4 genes.
The model file names no subsystems; reactions are grouped by the subsystem or pathway that their identifiers have in BiGG, VMH, KEGG or MetaCyc, so a group may be only a fragment of its pathway.

reaction | equation | compartment | EC | gene rule | PMID
L-Lysine 2,3-aminomutase | L-Lysine <-> L-beta-Lysine | cytosol | 5.4.3.2 | bin21.fa_assembly.RAST.CDS.1018_mRNA and bin21.fa_assembly.RAST.CDS.1018 | -
(3S)-3,6-Diaminohexanoate 5,6-aminomutase | L-beta-Lysine <-> (3S,5S)-3,5-Diaminocaproate | cytosol | 5.4.3.3 | bin21.fa_assembly.RAST.CDS.11 and bin21.fa_assembly.RAST.CDS.12 | -
6-Amino-2-oxohexanoate cyclation | 2-Oxo-6-aminocaproate -> H2O + H+ + delta1-Piperideine-2-carboxylate | cytosol | - | - | -

Genes: bin21.fa_assembly.RAST.CDS.1018_mRNA, bin21.fa_assembly.RAST.CDS.1018, bin21.fa_assembly.RAST.CDS.11, bin21.fa_assembly.RAST.CDS.12

Subsystem: Lysine degradation